# Metabolic pathways - Nocardia sp. CS682 (part 1 of 10)
KEGG pathway noz01100
Organism: Nocardia sp. CS682 (Prokaryotes > Bacteria > Actinomycetota > Nocardia)
Projected from a reference pathway through KEGG orthologs, so not all of it need apply to this organism.
Class: Pathway map

Fatty acid biosynthesis, elongation (module M00083, complete in this genome)
1) Acetyl-[acyl-carrier protein] + Malonyl-[acyl-carrier protein] <=> Acetoacetyl-[acp]. Acetyl-[acyl-carrier protein] + Malonyl-[acyl-carrier protein] <=> Acetoacetyl-[acp] + CO2 + Acyl-carrier protein (R04355, EC 2.3.1.179, 2.3.1.-). Catalysed by 3-oxoacyl-[acyl-carrier-protein] synthase II: DMB37_02565, DMB37_02570, DMB37_02580, DMB37_02605, DMB37_33215; fatty acid synthase, bacteria type: DMB37_28650.
2) Acetoacetyl-[acp] <=> (3R)-3-Hydroxybutanoyl-[acyl-carrier protein]. (3R)-3-Hydroxybutanoyl-[acyl-carrier protein] + NADP+ <=> Acetoacetyl-[acp] + NADPH + H+ (R04533, EC 1.1.1.100, 2.3.1.-). Catalysed by 3-oxoacyl-[acyl-carrier protein] reductase: DMB37_00840, DMB37_00845, DMB37_01240, DMB37_02400, DMB37_02630, DMB37_04745, DMB37_05245, DMB37_08425, DMB37_09005, DMB37_16020, DMB37_19640, DMB37_22805, DMB37_27995, DMB37_34290, DMB37_34450; fatty acid synthase, bacteria type: DMB37_28650.
3) (3R)-3-Hydroxybutanoyl-[acyl-carrier protein] <=> But-2-enoyl-[acyl-carrier protein]. (3R)-3-Hydroxybutanoyl-[acyl-carrier protein] <=> But-2-enoyl-[acyl-carrier protein] + H2O (R04428, EC 4.2.1.59, 2.3.1.-). Catalysed by 3-hydroxyacyl-[acyl-carrier-protein] dehydratase: DMB37_02575, DMB37_02600; fatty acid synthase, bacteria type: DMB37_28650.
4) But-2-enoyl-[acyl-carrier protein] <=> Butyryl-[acp]. Butyryl-[acp] + NAD+ <=> But-2-enoyl-[acyl-carrier protein] + NADH + H+ (R04429, EC 2.3.1.-). Catalysed by fatty acid synthase, bacteria type: DMB37_28650. Alternatively: Butyryl-[acp] + NADP+ <=> But-2-enoyl-[acyl-carrier protein] + NADPH + H+ (R04430, EC 1.3.1.104). Catalysed by enoyl-[acyl-carrier protein] reductase III: DMB37_02610.
5) Butyryl-[acp] + Malonyl-[acyl-carrier protein] <=> 3-Oxohexanoyl-[acp]. Butyryl-[acp] + Malonyl-[acyl-carrier protein] <=> 3-Oxohexanoyl-[acp] + CO2 + Acyl-carrier protein (R04952, EC 2.3.1.179, 2.3.1.-). Catalysed by 3-oxoacyl-[acyl-carrier-protein] synthase II: DMB37_02565, DMB37_02570, DMB37_02580, DMB37_02605, DMB37_33215; fatty acid synthase, bacteria type: DMB37_28650.
6) 3-Oxohexanoyl-[acp] <=> (3R)-3-Hydroxyhexanoyl-[acyl-carrier protein]. (3R)-3-Hydroxyhexanoyl-[acyl-carrier protein] + NADP+ <=> 3-Oxohexanoyl-[acp] + NADPH + H+ (R04953, EC 1.1.1.100, 2.3.1.-). Catalysed by 3-oxoacyl-[acyl-carrier protein] reductase: DMB37_00840, DMB37_00845, DMB37_01240, DMB37_02400, DMB37_02630, DMB37_04745, DMB37_05245, DMB37_08425, DMB37_09005, DMB37_16020, DMB37_19640, DMB37_22805, DMB37_27995, DMB37_34290, DMB37_34450; fatty acid synthase, bacteria type: DMB37_28650.
7) (3R)-3-Hydroxyhexanoyl-[acyl-carrier protein] <=> trans-Hex-2-enoyl-[acp]. (3R)-3-Hydroxyhexanoyl-[acyl-carrier protein] <=> trans-Hex-2-enoyl-[acp] + H2O (R04954, EC 4.2.1.59, 2.3.1.-). Catalysed by 3-hydroxyacyl-[acyl-carrier-protein] dehydratase: DMB37_02575, DMB37_02600; fatty acid synthase, bacteria type: DMB37_28650.
8) trans-Hex-2-enoyl-[acp] <=> Hexanoyl-[acp]. Hexanoyl-[acp] + NAD+ <=> trans-Hex-2-enoyl-[acp] + NADH + H+ (R04955, EC 2.3.1.-). Catalysed by fatty acid synthase, bacteria type: DMB37_28650. Alternatively: Hexanoyl-[acp] + NADP+ <=> trans-Hex-2-enoyl-[acp] + NADPH + H+ (R04956, EC 1.3.1.104). Catalysed by enoyl-[acyl-carrier protein] reductase III: DMB37_02610.
9) Hexanoyl-[acp] + Malonyl-[acyl-carrier protein] <=> 3-Oxooctanoyl-[acp]. Hexanoyl-[acp] + Malonyl-[acyl-carrier protein] <=> 3-Oxooctanoyl-[acp] + CO2 + Acyl-carrier protein (R04957, EC 2.3.1.179, 2.3.1.-). Catalysed by 3-oxoacyl-[acyl-carrier-protein] synthase II: DMB37_02565, DMB37_02570, DMB37_02580, DMB37_02605, DMB37_33215; fatty acid synthase, bacteria type: DMB37_28650.
10) 3-Oxooctanoyl-[acp] <=> (3R)-3-Hydroxyoctanoyl-[acyl-carrier protein]. (3R)-3-Hydroxyoctanoyl-[acyl-carrier protein] + NADP+ <=> 3-Oxooctanoyl-[acp] + NADPH + H+ (R04536, EC 1.1.1.100, 2.3.1.-). Catalysed by 3-oxoacyl-[acyl-carrier protein] reductase: DMB37_00840, DMB37_00845, DMB37_01240, DMB37_02400, DMB37_02630, DMB37_04745, DMB37_05245, DMB37_08425, DMB37_09005, DMB37_16020, DMB37_19640, DMB37_22805, DMB37_27995, DMB37_34290, DMB37_34450; fatty acid synthase, bacteria type: DMB37_28650.
11) (3R)-3-Hydroxyoctanoyl-[acyl-carrier protein] <=> trans-Oct-2-enoyl-[acp]. (3R)-3-Hydroxyoctanoyl-[acyl-carrier protein] <=> trans-Oct-2-enoyl-[acp] + H2O (R04537, EC 4.2.1.59, 2.3.1.-). Catalysed by 3-hydroxyacyl-[acyl-carrier-protein] dehydratase: DMB37_02575, DMB37_02600; fatty acid synthase, bacteria type: DMB37_28650.
12) trans-Oct-2-enoyl-[acp] <=> Octanoyl-[acp]. Octanoyl-[acp] + NAD+ <=> trans-Oct-2-enoyl-[acp] + NADH + H+ (R04958, EC 2.3.1.-). Catalysed by fatty acid synthase, bacteria type: DMB37_28650. Alternatively: Octanoyl-[acp] + NADP+ <=> trans-Oct-2-enoyl-[acp] + NADPH + H+ (R04959, EC 1.3.1.104). Catalysed by enoyl-[acyl-carrier protein] reductase III: DMB37_02610.
13) Octanoyl-[acp] + Malonyl-[acyl-carrier protein] <=> 3-Oxodecanoyl-[acp]. Octanoyl-[acp] + Malonyl-[acyl-carrier protein] <=> 3-Oxodecanoyl-[acp] + CO2 + Acyl-carrier protein (R04960, EC 2.3.1.179, 2.3.1.-). Catalysed by 3-oxoacyl-[acyl-carrier-protein] synthase II: DMB37_02565, DMB37_02570, DMB37_02580, DMB37_02605, DMB37_33215; fatty acid synthase, bacteria type: DMB37_28650.
14) 3-Oxodecanoyl-[acp] <=> (3R)-3-Hydroxydecanoyl-[acyl-carrier protein]. (3R)-3-Hydroxydecanoyl-[acyl-carrier protein] + NADP+ <=> 3-Oxodecanoyl-[acp] + NADPH (R04534, EC 1.1.1.100, 2.3.1.-). Catalysed by 3-oxoacyl-[acyl-carrier protein] reductase: DMB37_00840, DMB37_00845, DMB37_01240, DMB37_02400, DMB37_02630, DMB37_04745, DMB37_05245, DMB37_08425, DMB37_09005, DMB37_16020, DMB37_19640, DMB37_22805, DMB37_27995, DMB37_34290, DMB37_34450; fatty acid synthase, bacteria type: DMB37_28650.
15) (3R)-3-Hydroxydecanoyl-[acyl-carrier protein] <=> trans-Dec-2-enoyl-[acp]. (3R)-3-Hydroxydecanoyl-[acyl-carrier protein] <=> trans-Dec-2-enoyl-[acp] + H2O (R04535, EC 4.2.1.59, 2.3.1.-). Catalysed by 3-hydroxyacyl-[acyl-carrier-protein] dehydratase: DMB37_02575, DMB37_02600; fatty acid synthase, bacteria type: DMB37_28650.
16) trans-Dec-2-enoyl-[acp] <=> Decanoyl-[acp]. Decanoyl-[acp] + NAD+ <=> trans-Dec-2-enoyl-[acp] + NADH + H+ (R04961, EC 2.3.1.-). Catalysed by fatty acid synthase, bacteria type: DMB37_28650. Alternatively: Decanoyl-[acp] + NADP+ <=> trans-Dec-2-enoyl-[acp] + NADPH + H+ (R04962, EC 1.3.1.104). Catalysed by enoyl-[acyl-carrier protein] reductase III: DMB37_02610.
17) Decanoyl-[acp] + Malonyl-[acyl-carrier protein] <=> 3-Oxododecanoyl-[acp]. Decanoyl-[acp] + Malonyl-[acyl-carrier protein] <=> 3-Oxododecanoyl-[acp] + CO2 + Acyl-carrier protein (R04963, EC 2.3.1.179, 2.3.1.-). Catalysed by 3-oxoacyl-[acyl-carrier-protein] synthase II: DMB37_02565, DMB37_02570, DMB37_02580, DMB37_02605, DMB37_33215; fatty acid synthase, bacteria type: DMB37_28650.
18) 3-Oxododecanoyl-[acp] <=> (3R)-3-Hydroxydodecanoyl-[acyl-carrier protein]. (3R)-3-Hydroxydodecanoyl-[acyl-carrier protein] + NADP+ <=> 3-Oxododecanoyl-[acp] + NADPH + H+ (R04964, EC 1.1.1.100, 2.3.1.-). Catalysed by 3-oxoacyl-[acyl-carrier protein] reductase: DMB37_00840, DMB37_00845, DMB37_01240, DMB37_02400, DMB37_02630, DMB37_04745, DMB37_05245, DMB37_08425, DMB37_09005, DMB37_16020, DMB37_19640, DMB37_22805, DMB37_27995, DMB37_34290, DMB37_34450; fatty acid synthase, bacteria type: DMB37_28650.
19) (3R)-3-Hydroxydodecanoyl-[acyl-carrier protein] <=> trans-Dodec-2-enoyl-[acp]. (3R)-3-Hydroxydodecanoyl-[acyl-carrier protein] <=> trans-Dodec-2-enoyl-[acp] + H2O (R04965, EC 4.2.1.59, 2.3.1.-). Catalysed by 3-hydroxyacyl-[acyl-carrier-protein] dehydratase: DMB37_02575, DMB37_02600; fatty acid synthase, bacteria type: DMB37_28650.
20) trans-Dodec-2-enoyl-[acp] <=> Dodecanoyl-[acyl-carrier protein]. Dodecanoyl-[acyl-carrier protein] + NAD+ <=> trans-Dodec-2-enoyl-[acp] + NADH + H+ (R04724, EC 2.3.1.-). Catalysed by fatty acid synthase, bacteria type: DMB37_28650. Alternatively: Dodecanoyl-[acyl-carrier protein] + NADP+ <=> trans-Dodec-2-enoyl-[acp] + NADPH + H+ (R04725, EC 1.3.1.104). Catalysed by enoyl-[acyl-carrier protein] reductase III: DMB37_02610.
21) Dodecanoyl-[acyl-carrier protein] + Malonyl-[acyl-carrier protein] <=> 3-Oxotetradecanoyl-[acp]. Dodecanoyl-[acyl-carrier protein] + Malonyl-[acyl-carrier protein] <=> 3-Oxotetradecanoyl-[acp] + CO2 + Acyl-carrier protein (R04726, EC 2.3.1.179, 2.3.1.-). Catalysed by 3-oxoacyl-[acyl-carrier-protein] synthase II: DMB37_02565, DMB37_02570, DMB37_02580, DMB37_02605, DMB37_33215; fatty acid synthase, bacteria type: DMB37_28650.
22) 3-Oxotetradecanoyl-[acp] <=> (3R)-3-Hydroxytetradecanoyl-[acyl-carrier protein]. (3R)-3-Hydroxytetradecanoyl-[acyl-carrier protein] + NADP+ <=> 3-Oxotetradecanoyl-[acp] + NADPH + H+ (R04566, EC 1.1.1.100, 2.3.1.-). Catalysed by 3-oxoacyl-[acyl-carrier protein] reductase: DMB37_00840, DMB37_00845, DMB37_01240, DMB37_02400, DMB37_02630, DMB37_04745, DMB37_05245, DMB37_08425, DMB37_09005, DMB37_16020, DMB37_19640, DMB37_22805, DMB37_27995, DMB37_34290, DMB37_34450; fatty acid synthase, bacteria type: DMB37_28650.
23) (3R)-3-Hydroxytetradecanoyl-[acyl-carrier protein] <=> trans-Tetradec-2-enoyl-[acp]. (3R)-3-Hydroxytetradecanoyl-[acyl-carrier protein] <=> trans-Tetradec-2-enoyl-[acp] + H2O (R04568, EC 4.2.1.59, 2.3.1.-). Catalysed by 3-hydroxyacyl-[acyl-carrier-protein] dehydratase: DMB37_02575, DMB37_02600; fatty acid synthase, bacteria type: DMB37_28650.
24) trans-Tetradec-2-enoyl-[acp] <=> Tetradecanoyl-[acp]. Tetradecanoyl-[acp] + NAD+ <=> trans-Tetradec-2-enoyl-[acp] + NADH + H+ (R04966, EC 2.3.1.-). Catalysed by fatty acid synthase, bacteria type: DMB37_28650. Alternatively: Tetradecanoyl-[acp] + NADP+ <=> trans-Tetradec-2-enoyl-[acp] + NADPH + H+ (R04967, EC 1.3.1.104). Catalysed by enoyl-[acyl-carrier protein] reductase III: DMB37_02610.
25) Tetradecanoyl-[acp] + Malonyl-[acyl-carrier protein] <=> 3-Oxohexadecanoyl-[acp]. Tetradecanoyl-[acp] + Malonyl-[acyl-carrier protein] <=> 3-Oxohexadecanoyl-[acp] + CO2 + Acyl-carrier protein (R04968, EC 2.3.1.179, 2.3.1.-). Catalysed by 3-oxoacyl-[acyl-carrier-protein] synthase II: DMB37_02565, DMB37_02570, DMB37_02580, DMB37_02605, DMB37_33215; fatty acid synthase, bacteria type: DMB37_28650.
26) 3-Oxohexadecanoyl-[acp] <=> (3R)-3-Hydroxypalmitoyl-[acyl-carrier protein]. (3R)-3-Hydroxypalmitoyl-[acyl-carrier protein] + NADP+ <=> 3-Oxohexadecanoyl-[acp] + NADPH + H+ (R04543, EC 1.1.1.100, 2.3.1.-). Catalysed by 3-oxoacyl-[acyl-carrier protein] reductase: DMB37_00840, DMB37_00845, DMB37_01240, DMB37_02400, DMB37_02630, DMB37_04745, DMB37_05245, DMB37_08425, DMB37_09005, DMB37_16020, DMB37_19640, DMB37_22805, DMB37_27995, DMB37_34290, DMB37_34450; fatty acid synthase, bacteria type: DMB37_28650.
27) (3R)-3-Hydroxypalmitoyl-[acyl-carrier protein] <=> trans-Hexadec-2-enoyl-[acp]. (3R)-3-Hydroxypalmitoyl-[acyl-carrier protein] <=> trans-Hexadec-2-enoyl-[acp] + H2O (R04544, EC 4.2.1.59, 2.3.1.-). Catalysed by 3-hydroxyacyl-[acyl-carrier-protein] dehydratase: DMB37_02575, DMB37_02600; fatty acid synthase, bacteria type: DMB37_28650.
28) trans-Hexadec-2-enoyl-[acp] <=> Hexadecanoyl-[acp]. Hexadecanoyl-[acp] + NAD+ <=> trans-Hexadec-2-enoyl-[acp] + NADH + H+ (R04969, EC 2.3.1.-). Catalysed by fatty acid synthase, bacteria type: DMB37_28650. Alternatively: Hexadecanoyl-[acp] + NADP+ <=> trans-Hexadec-2-enoyl-[acp] + NADPH + H+ (R04970, EC 1.3.1.104). Catalysed by enoyl-[acyl-carrier protein] reductase III: DMB37_02610.

beta-Oxidation (module M00087, complete in this genome)
1) Palmitoyl-CoA <=> trans-Hexadec-2-enoyl-CoA. Palmitoyl-CoA + FAD <=> trans-Hexadec-2-enoyl-CoA + FADH2 (R01279, EC 1.3.3.6, 1.3.8.7, 1.3.8.8). Catalysed by acyl-CoA oxidase: DMB37_04660, DMB37_29020, DMB37_39470; acyl-CoA dehydrogenase: DMB37_02900, DMB37_09015, DMB37_09300, DMB37_12260, DMB37_12960, DMB37_18530, DMB37_18715, DMB37_21115, DMB37_23435, DMB37_35725, DMB37_38085, DMB37_39575, DMB37_40480; long-chain-acyl-CoA dehydrogenase: DMB37_08710, DMB37_24380.
2) trans-Hexadec-2-enoyl-CoA <=> (S)-3-Hydroxyhexadecanoyl-CoA. (S)-3-Hydroxyhexadecanoyl-CoA <=> trans-Hexadec-2-enoyl-CoA + H2O (R04738, EC 4.2.1.17). Catalysed by enoyl-CoA hydratase: DMB37_08250, DMB37_11080, DMB37_27015; 3-hydroxyacyl-CoA dehydrogenase / enoyl-CoA hydratase / 3-hydroxybutyryl-CoA epimerase: DMB37_22465.
3) (S)-3-Hydroxyhexadecanoyl-CoA <=> 3-Oxopalmitoyl-CoA. (S)-3-Hydroxyhexadecanoyl-CoA + NAD+ <=> 3-Oxopalmitoyl-CoA + NADH + H+ (R04737, EC 1.1.1.35). Catalysed by 3-hydroxyacyl-CoA dehydrogenase / enoyl-CoA hydratase / 3-hydroxybutyryl-CoA epimerase: DMB37_22465.
4) 3-Oxopalmitoyl-CoA <=> Tetradecanoyl-CoA + Acetyl-CoA. Tetradecanoyl-CoA + Acetyl-CoA <=> CoA + 3-Oxopalmitoyl-CoA (R03991, EC 2.3.1.16). Catalysed by acetyl-CoA acyltransferase: DMB37_23700, DMB37_23765, DMB37_11495, DMB37_13720, DMB37_20165, DMB37_24360, DMB37_26235.
5) Tetradecanoyl-CoA <=> trans-Tetradec-2-enoyl-CoA. Tetradecanoyl-CoA + FAD <=> trans-Tetradec-2-enoyl-CoA + FADH2 (R03990, EC 1.3.3.6, 1.3.8.7, 1.3.8.8). Catalysed by acyl-CoA oxidase: DMB37_04660, DMB37_29020, DMB37_39470; acyl-CoA dehydrogenase: DMB37_02900, DMB37_09015, DMB37_09300, DMB37_12260, DMB37_12960, DMB37_18530, DMB37_18715, DMB37_21115, DMB37_23435, DMB37_35725, DMB37_38085, DMB37_39575, DMB37_40480; long-chain-acyl-CoA dehydrogenase: DMB37_08710, DMB37_24380.
6) trans-Tetradec-2-enoyl-CoA <=> (S)-3-Hydroxytetradecanoyl-CoA. (S)-3-Hydroxytetradecanoyl-CoA <=> trans-Tetradec-2-enoyl-CoA + H2O (R04740, EC 4.2.1.17). Catalysed by enoyl-CoA hydratase: DMB37_08250, DMB37_11080, DMB37_27015; 3-hydroxyacyl-CoA dehydrogenase / enoyl-CoA hydratase / 3-hydroxybutyryl-CoA epimerase: DMB37_22465.
7) (S)-3-Hydroxytetradecanoyl-CoA <=> 3-Oxotetradecanoyl-CoA. (S)-3-Hydroxytetradecanoyl-CoA + NAD+ <=> 3-Oxotetradecanoyl-CoA + NADH (R04739, EC 1.1.1.35). Catalysed by 3-hydroxyacyl-CoA dehydrogenase / enoyl-CoA hydratase / 3-hydroxybutyryl-CoA epimerase: DMB37_22465.
8) 3-Oxotetradecanoyl-CoA <=> Lauroyl-CoA + Acetyl-CoA. Lauroyl-CoA + Acetyl-CoA <=> CoA + 3-Oxotetradecanoyl-CoA (R03858, EC 2.3.1.16). Catalysed by acetyl-CoA acyltransferase: DMB37_23700, DMB37_23765, DMB37_11495, DMB37_13720, DMB37_20165, DMB37_24360, DMB37_26235.
9) Lauroyl-CoA <=> 2-trans-Dodecenoyl-CoA. Lauroyl-CoA + FAD <=> 2-trans-Dodecenoyl-CoA + FADH2 (R03857, EC 1.3.3.6, 1.3.8.7, 1.3.8.8). Catalysed by acyl-CoA oxidase: DMB37_04660, DMB37_29020, DMB37_39470; acyl-CoA dehydrogenase: DMB37_02900, DMB37_09015, DMB37_09300, DMB37_12260, DMB37_12960, DMB37_18530, DMB37_18715, DMB37_21115, DMB37_23435, DMB37_35725, DMB37_38085, DMB37_39575, DMB37_40480; long-chain-acyl-CoA dehydrogenase: DMB37_08710, DMB37_24380.
10) 2-trans-Dodecenoyl-CoA <=> (S)-3-Hydroxydodecanoyl-CoA. (S)-3-Hydroxydodecanoyl-CoA <=> 2-trans-Dodecenoyl-CoA + H2O (R04170, EC 4.2.1.17). Catalysed by enoyl-CoA hydratase: DMB37_08250, DMB37_11080, DMB37_27015; 3-hydroxyacyl-CoA dehydrogenase / enoyl-CoA hydratase / 3-hydroxybutyryl-CoA epimerase: DMB37_22465.
11) (S)-3-Hydroxydodecanoyl-CoA <=> 3-Oxododecanoyl-CoA. (S)-3-Hydroxydodecanoyl-CoA + NAD+ <=> 3-Oxododecanoyl-CoA + NADH + H+ (R04741, EC 1.1.1.35). Catalysed by 3-hydroxyacyl-CoA dehydrogenase / enoyl-CoA hydratase / 3-hydroxybutyryl-CoA epimerase: DMB37_22465.
12) 3-Oxododecanoyl-CoA <=> Decanoyl-CoA + Acetyl-CoA. Decanoyl-CoA + Acetyl-CoA <=> CoA + 3-Oxododecanoyl-CoA (R04742, EC 2.3.1.16). Catalysed by acetyl-CoA acyltransferase: DMB37_23700, DMB37_23765, DMB37_11495, DMB37_13720, DMB37_20165, DMB37_24360, DMB37_26235.
13) Decanoyl-CoA <=> trans-Dec-2-enoyl-CoA. Decanoyl-CoA + FAD <=> trans-Dec-2-enoyl-CoA + FADH2 (R04754, EC 1.3.3.6, 1.3.8.7, 1.3.8.8). Catalysed by acyl-CoA oxidase: DMB37_04660, DMB37_29020, DMB37_39470; acyl-CoA dehydrogenase: DMB37_02900, DMB37_09015, DMB37_09300, DMB37_12260, DMB37_12960, DMB37_18530, DMB37_18715, DMB37_21115, DMB37_23435, DMB37_35725, DMB37_38085, DMB37_39575, DMB37_40480; long-chain-acyl-CoA dehydrogenase: DMB37_08710, DMB37_24380.
14) trans-Dec-2-enoyl-CoA <=> (S)-Hydroxydecanoyl-CoA. (S)-Hydroxydecanoyl-CoA <=> trans-Dec-2-enoyl-CoA + H2O (R04744, EC 4.2.1.17). Catalysed by enoyl-CoA hydratase: DMB37_08250, DMB37_11080, DMB37_27015; 3-hydroxyacyl-CoA dehydrogenase / enoyl-CoA hydratase / 3-hydroxybutyryl-CoA epimerase: DMB37_22465.
15) (S)-Hydroxydecanoyl-CoA <=> 3-Oxodecanoyl-CoA. Reaction R04743. No gene is listed for this step.
16) 3-Oxodecanoyl-CoA <=> Octanoyl-CoA + Acetyl-CoA. Octanoyl-CoA + Acetyl-CoA <=> CoA + 3-Oxodecanoyl-CoA (R03778, EC 2.3.1.16). Catalysed by acetyl-CoA acyltransferase: DMB37_23700, DMB37_23765, DMB37_11495, DMB37_13720, DMB37_20165, DMB37_24360, DMB37_26235.
17) Octanoyl-CoA <=> trans-Oct-2-enoyl-CoA. Octanoyl-CoA + FAD <=> trans-Oct-2-enoyl-CoA + FADH2 (R03777, EC 1.3.3.6, 1.3.8.7, 1.3.8.8). Catalysed by acyl-CoA oxidase: DMB37_04660, DMB37_29020, DMB37_39470; acyl-CoA dehydrogenase: DMB37_02900, DMB37_09015, DMB37_09300, DMB37_12260, DMB37_12960, DMB37_18530, DMB37_18715, DMB37_21115, DMB37_23435, DMB37_35725, DMB37_38085, DMB37_39575, DMB37_40480; long-chain-acyl-CoA dehydrogenase: DMB37_08710, DMB37_24380.
18) trans-Oct-2-enoyl-CoA <=> (S)-3-Hydroxyoctanoyl-CoA. (S)-3-Hydroxyoctanoyl-CoA <=> trans-Oct-2-enoyl-CoA + H2O (R04746, EC 4.2.1.17). Catalysed by enoyl-CoA hydratase: DMB37_08250, DMB37_11080, DMB37_27015; 3-hydroxyacyl-CoA dehydrogenase / enoyl-CoA hydratase / 3-hydroxybutyryl-CoA epimerase: DMB37_22465.
19) (S)-3-Hydroxyoctanoyl-CoA <=> 3-Oxooctanoyl-CoA. (S)-3-Hydroxyoctanoyl-CoA + NAD+ <=> 3-Oxooctanoyl-CoA + NADH + H+ (R04745, EC 1.1.1.35). Catalysed by 3-hydroxyacyl-CoA dehydrogenase / enoyl-CoA hydratase / 3-hydroxybutyryl-CoA epimerase: DMB37_22465.
20) 3-Oxooctanoyl-CoA <=> Hexanoyl-CoA + Acetyl-CoA. Hexanoyl-CoA + Acetyl-CoA <=> CoA + 3-Oxooctanoyl-CoA (R04747, EC 2.3.1.16). Catalysed by acetyl-CoA acyltransferase: DMB37_23700, DMB37_23765, DMB37_11495, DMB37_13720, DMB37_20165, DMB37_24360, DMB37_26235.
21) Hexanoyl-CoA <=> trans-Hex-2-enoyl-CoA. Hexanoyl-CoA + FAD <=> trans-Hex-2-enoyl-CoA + FADH2 (R04751, EC 1.3.3.6, 1.3.8.7, 1.3.8.8). Catalysed by acyl-CoA oxidase: DMB37_04660, DMB37_29020, DMB37_39470; acyl-CoA dehydrogenase: DMB37_02900, DMB37_09015, DMB37_09300, DMB37_12260, DMB37_12960, DMB37_18530, DMB37_18715, DMB37_21115, DMB37_23435, DMB37_35725, DMB37_38085, DMB37_39575, DMB37_40480; long-chain-acyl-CoA dehydrogenase: DMB37_08710, DMB37_24380.
22) trans-Hex-2-enoyl-CoA <=> (S)-Hydroxyhexanoyl-CoA. (S)-Hydroxyhexanoyl-CoA <=> trans-Hex-2-enoyl-CoA + H2O (R04749, EC 4.2.1.17). Catalysed by enoyl-CoA hydratase: DMB37_08250, DMB37_11080, DMB37_27015; 3-hydroxyacyl-CoA dehydrogenase / enoyl-CoA hydratase / 3-hydroxybutyryl-CoA epimerase: DMB37_22465.
23) (S)-Hydroxyhexanoyl-CoA <=> 3-Oxohexanoyl-CoA. (S)-Hydroxyhexanoyl-CoA + NAD+ <=> 3-Oxohexanoyl-CoA + NADH + H+ (R04748, EC 1.1.1.35). Catalysed by 3-hydroxyacyl-CoA dehydrogenase / enoyl-CoA hydratase / 3-hydroxybutyryl-CoA epimerase: DMB37_22465.
24) 3-Oxohexanoyl-CoA <=> Butanoyl-CoA + Acetyl-CoA. Acetyl-CoA + Butanoyl-CoA <=> CoA + 3-Oxohexanoyl-CoA (R01177, EC 2.3.1.16, 2.3.1.9). Catalysed by acetyl-CoA C-acetyltransferase: DMB37_15160, DMB37_19375, DMB37_19635, DMB37_20630, DMB37_22460, DMB37_23700, DMB37_23765, DMB37_23785, DMB37_27275, DMB37_34355, DMB37_34365, DMB37_34680; acetyl-CoA acyltransferase: DMB37_23700, DMB37_23765, DMB37_11495, DMB37_13720, DMB37_20165, DMB37_24360, DMB37_26235.
25) Butanoyl-CoA <=> Crotonoyl-CoA. Butanoyl-CoA + FAD <=> FADH2 + Crotonoyl-CoA (R01175, EC 1.3.3.6, 1.3.8.7). Catalysed by acyl-CoA oxidase: DMB37_04660, DMB37_29020, DMB37_39470; acyl-CoA dehydrogenase: DMB37_02900, DMB37_09015, DMB37_09300, DMB37_12260, DMB37_12960, DMB37_18530, DMB37_18715, DMB37_21115, DMB37_23435, DMB37_35725, DMB37_38085, DMB37_39575, DMB37_40480.
26) Crotonoyl-CoA <=> (S)-3-Hydroxybutanoyl-CoA. (S)-3-Hydroxybutanoyl-CoA <=> Crotonoyl-CoA + H2O (R03026, EC 4.2.1.150, 4.2.1.17). Catalysed by enoyl-CoA hydratase: DMB37_08250, DMB37_11080, DMB37_27015; short-chain-enoyl-CoA hydratase: DMB37_01520, DMB37_36770; 3-hydroxyacyl-CoA dehydrogenase / enoyl-CoA hydratase / 3-hydroxybutyryl-CoA epimerase: DMB37_22465.
27) (S)-3-Hydroxybutanoyl-CoA <=> Acetoacetyl-CoA. (S)-3-Hydroxybutanoyl-CoA + NAD+ <=> Acetoacetyl-CoA + NADH + H+ (R01975, EC 1.1.1.35). Catalysed by 3-hydroxyacyl-CoA dehydrogenase / enoyl-CoA hydratase / 3-hydroxybutyryl-CoA epimerase: DMB37_22465.
28) Acetoacetyl-CoA <=> Acetyl-CoA. 2 Acetyl-CoA <=> CoA + Acetoacetyl-CoA (R00238, EC 2.3.1.16, 2.3.1.9). Catalysed by acetyl-CoA C-acetyltransferase: DMB37_15160, DMB37_19375, DMB37_19635, DMB37_20630, DMB37_22460, DMB37_23700, DMB37_23765, DMB37_23785, DMB37_27275, DMB37_34355, DMB37_34365, DMB37_34680; acetyl-CoA acyltransferase: DMB37_23700, DMB37_23765, DMB37_11495, DMB37_13720, DMB37_20165, DMB37_24360, DMB37_26235.

Citrate cycle (TCA cycle, Krebs cycle) (module M00009, complete in this genome)
1) Acetyl-CoA + Oxaloacetate <=> Citrate. Citrate + CoA <=> Acetyl-CoA + H2O + Oxaloacetate (R00351, EC 2.3.3.1, 2.3.3.5). Catalysed by citrate synthase: DMB37_24670, DMB37_24685; 2-methylcitrate synthase: DMB37_10445.
2) Citrate <=> Isocitrate. Citrate <=> cis-Aconitate + H2O (R01325, EC 4.2.1.3). Catalysed by aconitate hydratase A / 2-methylisocitrate dehydratase: acnA (DMB37_06560). Then: Isocitrate <=> cis-Aconitate + H2O (R01900, EC 4.2.1.3). Catalysed by aconitate hydratase A / 2-methylisocitrate dehydratase: acnA. Alternatively: Citrate <=> Isocitrate (R01324, EC 4.2.1.3). Catalysed by aconitate hydratase A / 2-methylisocitrate dehydratase: acnA.
3) Isocitrate <=> 2-Oxoglutarate. Isocitrate + NADP+ <=> Oxalosuccinate + NADPH + H+ (R01899, EC 1.1.1.42). Catalysed by isocitrate dehydrogenase: DMB37_26200. Then: Oxalosuccinate <=> 2-Oxoglutarate + CO2 (R00268, EC 1.1.1.42). Catalysed by isocitrate dehydrogenase: DMB37_26200. Alternatively: Isocitrate + NADP+ <=> 2-Oxoglutarate + CO2 + NADPH + H+ (R00267, EC 1.1.1.42). Catalysed by isocitrate dehydrogenase: DMB37_26200.
4) 2-Oxoglutarate + Enzyme N6-(lipoyl)lysine => [Dihydrolipoyllysine-residue succinyltransferase] S-succinyldihydrolipoyllysine. 2-Oxoglutarate + Thiamin diphosphate <=> 3-Carboxy-1-hydroxypropyl-ThPP + CO2 (R00621, EC 1.2.4.2). Catalysed by multifunctional 2-oxoglutarate metabolism enzyme: kgd (DMB37_14205). Then: 3-Carboxy-1-hydroxypropyl-ThPP + Enzyme N6-(lipoyl)lysine <=> [Dihydrolipoyllysine-residue succinyltransferase] S-succinyldihydrolipoyllysine + Thiamin diphosphate (R03316, EC 1.2.4.2). Catalysed by multifunctional 2-oxoglutarate metabolism enzyme: kgd. Alternatively: 2-Oxoglutarate + Enzyme N6-(lipoyl)lysine <=> [Dihydrolipoyllysine-residue succinyltransferase] S-succinyldihydrolipoyllysine + CO2 (R01700, EC 1.2.4.2). Catalysed by multifunctional 2-oxoglutarate metabolism enzyme: kgd.
5) [Dihydrolipoyllysine-residue succinyltransferase] S-succinyldihydrolipoyllysine => Succinyl-CoA + Enzyme N6-(dihydrolipoyl)lysine. Succinyl-CoA + Enzyme N6-(dihydrolipoyl)lysine <=> CoA + [Dihydrolipoyllysine-residue succinyltransferase] S-succinyldihydrolipoyllysine (R02570, EC 2.3.1.61). Catalysed by multifunctional 2-oxoglutarate metabolism enzyme: kgd.
6) Enzyme N6-(dihydrolipoyl)lysine <=> Enzyme N6-(lipoyl)lysine. Enzyme N6-(dihydrolipoyl)lysine + NAD+ <=> Enzyme N6-(lipoyl)lysine + NADH + H+ (R07618, EC 1.8.1.4). Catalysed by dihydrolipoyl dehydrogenase: lpdA (DMB37_18295).
  Alternative to steps 4-5: 2-Oxoglutarate <=> Succinyl-CoA. 2 Reduced ferredoxin + Succinyl-CoA + CO2 + 2 H+ <=> 2 Oxidized ferredoxin + 2-Oxoglutarate + CoA (R01197, EC 1.2.7.11, 1.2.7.3). Catalysed by 2-oxoglutarate/2-oxoacid ferredoxin oxidoreductase subunit alpha: DMB37_07585; 2-oxoglutarate/2-oxoacid ferredoxin oxidoreductase subunit beta: DMB37_07590.
7) Succinyl-CoA <=> Succinate. ATP + Succinate + CoA <=> ADP + Orthophosphate + Succinyl-CoA (R00405, EC 6.2.1.5). Catalysed by succinyl-CoA synthetase alpha subunit: DMB37_16470; succinyl-CoA synthetase beta subunit: DMB37_16475.
8) Succinate <=> Fumarate. Quinone + Succinate <=> Hydroquinone + Fumarate (R02164, EC 1.3.5.1). Catalysed by succinate dehydrogenase flavoprotein subunit: DMB37_20640, DMB37_26390; succinate dehydrogenase iron-sulfur subunit: DMB37_20645, DMB37_26385; succinate dehydrogenase cytochrome b subunit: sdhC (DMB37_26400); succinate dehydrogenase membrane anchor subunit: DMB37_26395.
9) Fumarate <=> (S)-Malate. (S)-Malate <=> Fumarate + H2O (R01082, EC 4.2.1.2). Catalysed by fumarate hydratase, class I: DMB37_06060; fumarate hydratase, class II: aspA (DMB37_14895).
10) (S)-Malate <=> Oxaloacetate. (S)-Malate + NAD+ <=> Oxaloacetate + NADH + H+ (R00342, EC 1.1.1.37). Catalysed by malate dehydrogenase: DMB37_07595. Alternatively: (S)-Malate + Quinone <=> Oxaloacetate + Hydroquinone (R00361, EC 1.1.5.4). Catalysed by malate dehydrogenase (quinone): DMB37_09445.

Reductive pentose phosphate cycle (Calvin cycle) (module M00165, complete in this genome)
1) CO2 + D-Ribulose 1,5-bisphosphate <=> 3-Phospho-D-glycerate. D-Ribulose 1,5-bisphosphate + CO2 + H2O <=> 2 3-Phospho-D-glycerate (R00024, EC 4.1.1.39). Catalysed by ribulose-bisphosphate carboxylase large chain: rbcL (DMB37_00980); ribulose-bisphosphate carboxylase small chain: DMB37_00985.
2) 3-Phospho-D-glycerate <=> 3-Phospho-D-glyceroyl phosphate. ATP + 3-Phospho-D-glycerate <=> ADP + 3-Phospho-D-glyceroyl phosphate (R01512, EC 2.7.2.3). Catalysed by phosphoglycerate kinase: pgk (DMB37_07075).
3) 3-Phospho-D-glyceroyl phosphate <=> D-Glyceraldehyde 3-phosphate. D-Glyceraldehyde 3-phosphate + Orthophosphate + NAD+ <=> 3-Phospho-D-glyceroyl phosphate + NADH + H+ (R01061, EC 1.2.1.12). Catalysed by glyceraldehyde 3-phosphate dehydrogenase (phosphorylating): gap (DMB37_07080).
4) D-Glyceraldehyde 3-phosphate <=> Glycerone phosphate (R01015, EC 5.3.1.1). Catalysed by triosephosphate isomerase (TIM): DMB37_07070.
5) D-Glyceraldehyde 3-phosphate + Glycerone phosphate <=> D-Fructose 1,6-bisphosphate. D-Fructose 1,6-bisphosphate <=> Glycerone phosphate + D-Glyceraldehyde 3-phosphate (R01068, EC 4.1.2.13). Catalysed by fructose-bisphosphate aldolase, class II: DMB37_18165, DMB37_18950.
6) D-Fructose 1,6-bisphosphate <=> D-Fructose 6-phosphate. D-Fructose 1,6-bisphosphate + H2O <=> D-Fructose 6-phosphate + Orthophosphate (R00762, EC 3.1.3.11). Catalysed by fructose-1,6-bisphosphatase I / sedoheptulose-1,7-bisphosphatase: DMB37_00995; fructose-1,6-bisphosphatase II: glpX (DMB37_14890).
7) D-Fructose 6-phosphate + D-Glyceraldehyde 3-phosphate <=> D-Erythrose 4-phosphate + D-Xylulose 5-phosphate (R01067, EC 2.2.1.1). Catalysed by transketolase: DMB37_06920.
8) D-Erythrose 4-phosphate + Glycerone phosphate <=> Sedoheptulose 1,7-bisphosphate. Sedoheptulose 1,7-bisphosphate <=> Glycerone phosphate + D-Erythrose 4-phosphate (R01829, EC 4.1.2.13). Catalysed by fructose-bisphosphate aldolase, class II: DMB37_18165, DMB37_18950.
9) From the product of step 7: D-Erythrose 4-phosphate + D-Fructose 6-phosphate <=> Sedoheptulose 7-phosphate + D-Glyceraldehyde 3-phosphate. Sedoheptulose 7-phosphate + D-Glyceraldehyde 3-phosphate <=> D-Erythrose 4-phosphate + D-Fructose 6-phosphate (R08575, EC 2.2.1.2). Catalysed by transaldolase: tal (DMB37_06925).
10) From the product of step 8: Sedoheptulose 1,7-bisphosphate <=> Sedoheptulose 7-phosphate. Sedoheptulose 1,7-bisphosphate + H2O <=> Sedoheptulose 7-phosphate + Orthophosphate (R01845, EC 3.1.3.11, 3.1.3.37). Catalysed by fructose-1,6-bisphosphatase I / sedoheptulose-1,7-bisphosphatase: DMB37_00995.
11) Sedoheptulose 7-phosphate + D-Glyceraldehyde 3-phosphate <=> D-Ribose 5-phosphate + D-Xylulose 5-phosphate (R01641, EC 2.2.1.1). Catalysed by transketolase: DMB37_06920.
12) D-Ribose 5-phosphate <=> D-Ribulose 5-phosphate (R01056, EC 5.3.1.6). Catalysed by ribose 5-phosphate isomerase B: DMB37_18795, DMB37_29400.
13) From the product of step 11: D-Xylulose 5-phosphate <=> D-Ribulose 5-phosphate. D-Ribulose 5-phosphate <=> D-Xylulose 5-phosphate (R01529, EC 5.1.3.1). Catalysed by ribulose-phosphate 3-epimerase: rpe (DMB37_07150).
14) D-Ribulose 5-phosphate <=> D-Ribulose 1,5-bisphosphate. ATP + D-Ribulose 5-phosphate <=> ADP + D-Ribulose 1,5-bisphosphate (R01523, EC 2.7.1.19). Catalysed by phosphoribulokinase: DMB37_01000.

Meromycolic acid biosynthesis, initiation and elongation FAS II (KasA) (module M00885, complete in this genome)
1) Acetyl-CoA <=> Malonyl-CoA. ATP + Acetyl-CoA + HCO3- <=> ADP + Orthophosphate + Malonyl-CoA (R00742, EC 6.4.1.2). Catalysed by acetyl-CoA carboxylase, biotin carboxylase subunit: DMB37_03510, DMB37_38030; acetyl-CoA carboxylase biotin carboxyl carrier protein: DMB37_03545, DMB37_13615, DMB37_38025; acetyl-CoA/propionyl-CoA/long-chain acyl-CoA carboxylase, biotin carboxylase, biotin carboxyl carrier protein: DMB37_26695; acetyl-CoA/propionyl-CoA carboxylase carboxyl transferase subunit: DMB37_31470.
2) Malonyl-CoA + Acyl-carrier protein <=> Malonyl-[acyl-carrier protein]. Malonyl-CoA + Acyl-carrier protein <=> CoA + Malonyl-[acyl-carrier protein] (R01626, EC 2.3.1.39, 2.3.1.-). Catalysed by [acyl-carrier-protein] S-malonyltransferase: DMB37_02525, DMB37_31455; fatty acid synthase, bacteria type: DMB37_28650.
3) Long-chain acyl-CoA + Malonyl-[acyl-carrier protein] => Long-chain 3-oxoacyl-[acyl-carrier protein]. Long-chain acyl-CoA + Malonyl-[acyl-carrier protein] <=> Long-chain 3-oxoacyl-[acyl-carrier protein] + CoA + CO2 (R13257, EC 2.3.1.301). Catalysed by mycobacterial beta-ketoacyl-[acyl-carrier protein] synthase III: DMB37_18410, DMB37_19015.
